Aminosugar metabolism in Escherichia coli KTE83
Subsystem of AGORA2 Escherichia coli KTE83, a genome-scale metabolic model of Escherichia coli KTE83, version 2.01. It holds 18 reactions and 33 genes.

reaction | equation | compartment | EC | gene rule | PMID
N-Acetylneuraminate lyase | N-acetylneuraminate -> N-acetyl-D-mannosamine + Pyruvate | cytosol | 4.1.3.3 | (WP_000224714.1 or A1W1_RS03865 or A1W1_RS05185 or WP_001149834.1) or (WP_000224714.1 or A1W1_RS03865 or A1W1_RS05185 or WP_001149834.1) | -
N-Acetyl-D-Mannosamine Kinase | N-acetyl-D-mannosamine + ATP -> N-acetyl-D-mannosamine 6-phosphate(2-) + ADP + proton | cytosol | 2.7.1.60 | WP_000629094.1 or A1W1_RS03880 or WP_000209040.1 or A1W1_RS05190 | -
N-acetylmannosamine 6-phosphate epimerase | N-acetyl-D-mannosamine 6-phosphate(2-) <-> N-acetyl-D-glucosamine 6-phosphate(2-) | cytosol | 5.1.3.9 | A1W1_RS03875 | -
Phosphoacetylglucosamine Mutase | N-acetyl-D-glucosamine 6-phosphate(2-) <-> N-Acetyl-D-glucosamine 1-phosphate | cytosol | 5.4.2.3 | A1W1_RS22205 or WP_000090575.1 or WP_000816471.1 | -
UDP-N-Acetylglucosamine Diphosphorylase | N-Acetyl-D-glucosamine 1-phosphate + proton + UTP -> Diphosphate + UDP-N-acetyl-alpha-D-glucosamine(2-) | cytosol | 2.7.7.23 | 1182689.3.4339_5_4.peg | -
UDP-N-acetylglucosamine 2-epimerase | UDP-N-acetyl-alpha-D-glucosamine(2-) <-> UDP-N-acetyl-D-mannosamine | cytosol | 5.1.3.14 | WP_001306792.1 or A1W1_RS00915 | -
UDP-N-acetyl-D-mannosamine oxidoreductase | Water + 2 Nicotinamide adenine dinucleotide + UDP-N-acetyl-D-mannosamine -> 3 proton + 2 Nicotinamide adenine dinucleotide - reduced + UDP-N-acetyl-D-mannosaminouronate | cytosol | 1.1.1.336 | WP_000006621.1 or A1W1_RS00910 | -
UDP-N-acetyl-D-glucosamine 2-epimerase (Hydrolysis) | Water + UDP-N-acetyl-alpha-D-glucosamine(2-) <-> N-acetyl-D-mannosamine + proton + UDP | cytosol | 3.2.1.183, 5.1.3.14, 5.1.3.7 | A1W1_RS00915 or WP_001306792.1 | -
N-Acetyl-D-mannosamine 6-phosphate hydrolase | N-acetyl-D-mannosamine + hydrogenphosphate <-> N-acetyl-D-mannosamine 6-phosphate(2-) + Water | cytosol | - | WP_001309561.1 | -
UDP-N-Acetylglucosamine 4-Epimerase | UDP-N-acetyl-alpha-D-glucosamine(2-) <-> UDP-N-acetyl-D-galactosamine(2-) | cytosol | 5.1.3.7 | A1W1_RS17870 or (WP_001265443.1 or A1W1_RS17870) | -
UDP-N-acetylglucosamine acyltransferase | (R)-3-Hydroxytetradecanoyl-[acyl-carrier protein] + UDP-N-acetyl-alpha-D-glucosamine(2-) <-> acyl carrier protein + UDP-3-O-(3-hydroxytetradecanoyl)-N-acetylglucosamine | cytosol | 2.3.1.129 | A1W1_RS21225 or WP_000565966.1 | -
UDP-N-acetylglucosamine 1-carboxyvinyltransferase (EC 2.5.1.7) | Phosphoenolpyruvate + UDP-N-acetyl-alpha-D-glucosamine(2-) <-> hydrogenphosphate + UDP-N-acetyl-3-O-(1-carboxyvinyl)-D-glucosamine | cytosol | 2.5.1.7 | A1W1_RS04015 or WP_000357259.1 | -
N-Acetylglucosamine-6-Phosphate Deacetylase | N-acetyl-D-glucosamine 6-phosphate(2-) + Water -> Acetate + D-Glucosamine 6-phosphate | cytosol | 3.5.1.25 | WP_001309781.1 or WP_000271154.1 or A1W1_RS18255 | -
Glucosamine-6-Phosphate Deaminase | D-Glucosamine 6-phosphate + Water -> D-Fructose 6-phosphate + Ammonium | cytosol | 3.5.99.6 | WP_001237072.1 or A1W1_RS18250 | -
Glutamine-Fructose-6-Phosphate Transaminase | D-Fructose 6-phosphate + L-glutamine -> D-Glucosamine 6-phosphate + L-glutamate | cytosol | 2.6.1.16 | 1182689.3.4338.peg | -
Hexosaminidase | N,N-diacetylchitobiose + Water <-> 2 N-acetyl-D-glucosamine | cytosol | 3.2.1.52 | WP_000529284.1 | -
UDPglucosamine 4-epimerase | UDP-glucosamine <-> UDP-galactosamine | cytosol | - | WP_001265443.1 or A1W1_RS17870 | -
Hexokinase (D-Glucosamine:ATP) | ATP + D-Glucosamine -> ADP + D-Glucosamine 6-phosphate + proton | cytosol | 2.7.1.1, 2.7.1.8 | A1W1_RS09370 or WP_001208153.1 | -

Genes: A1W1_RS22205, WP_000090575.1, WP_000816471.1, WP_000224714.1, A1W1_RS03865, A1W1_RS05185, WP_001149834.1, WP_001309781.1, WP_000271154.1, A1W1_RS18255, WP_000529284.1, A1W1_RS03875, WP_000629094.1, A1W1_RS03880, WP_000209040.1, A1W1_RS05190, WP_001309561.1, WP_001265443.1, A1W1_RS17870, WP_001237072.1, A1W1_RS18250, 1182689.3.4338.peg, A1W1_RS09370, WP_001208153.1, WP_000006621.1, A1W1_RS00910, WP_001306792.1, A1W1_RS00915, A1W1_RS21225, WP_000565966.1, A1W1_RS04015, WP_000357259.1, 1182689.3.4339_5_4.peg